Nicotinate and nicotinamide metabolism in Fusobacterium varium ATCC 27725
Subsystem of 469618.10 (emmamglass/Bacterial_Pathogens_GENRE_Database), a genome-scale metabolic model of Fusobacterium varium ATCC 27725. It holds 18 reactions and 18 genes.
The model file names no subsystems; reactions are grouped by the subsystem or pathway that their identifiers have in BiGG, VMH, KEGG or MetaCyc, so a group may be only a fragment of its pathway.
The model names genes by KEGG entries, such as fva:FV113G1_02570. These are probably homologs, not this organism's own genes.

1. Rxnbwi-19.X (rxn38696_c), EC 2.7.1.23
   NAD + ATP <=> NADP + ADP + H+  (cytosol)
   Genes: fva:FV113G1_02570

2. NAD diphosphatase (rxn38181_c), EC 3.6.1.22, 3.6.1.9
   H2O + NAD => Nicotinamide ribonucleotide + AMP + 2 H+  (cytosol)
   Genes: bhu:bhn_I2652 or hyt:HXX25_04770

3. Atp:Nicotinamide-Nucleotide Adenylyltransferase, Nucleus (rxn35311_c), EC 2.7.7.1, 2.7.7.18
   ATP + Nicotinamide ribonucleotide <=> NAD + PPi  (cytosol)
   Genes: fva:FV113G1_27690 or clt:CM240_1495 or smf:Smon_0517

4. Nicotinamide-D-ribonucleotide amidohydrolase (rxn01669_c), EC 3.5.1.42
   H2O + Nicotinamide ribonucleotide <=> NH3 + Nicotinate ribonucleotide  (cytosol)
   Genes: fva:FV113G1_04960

5. Deamino-NAD+ nucleotidohydrolase (rxn02154_c), EC 3.6.1.22, 3.6.1.9
   Deamido-NAD + H2O <=> Nicotinate ribonucleotide + AMP + 2 H+  (cytosol)
   Genes: bhu:bhn_I2652 or hyt:HXX25_04770

6. Atp:Nicotinamide-Nucleotide Adenylyltransferase, Nucleus (rxn35310_c), EC 2.7.7.1, 2.7.7.18
   ATP + Nicotinate ribonucleotide => PPi + Deamido-NAD  (cytosol)
   Genes: fva:FV113G1_27690 or clt:CM240_1495 or smf:Smon_0517

7. Nad(+) Synthetase (rxn32216_c), EC 6.3.1.5, 6.3.5.1
   ATP + NH3 + Deamido-NAD => NAD + PPi + AMP + 2 H+  (cytosol)
   Genes: fva:FV113G1_04230

8. Nad(+) Synthase (Glutamine-Hydrolysing) (rxn33083_c), EC 6.3.5.1
   H2O + ATP + L-Glutamine + Deamido-NAD => NAD + PPi + AMP + L-Glutamate + 2 H+  (cytosol)
   Genes: bts:Btus_0976

9. Nicotinate Phosphoribosyltransferase (rxn31946_c), EC 2.4.2.11
   PPi + Nicotinate ribonucleotide <=> Niacin + PRPP  (cytosol)
   Genes: aaxa:NCTC10138_01451 or ful:C4N20_10485

10. Nicotinate D-ribonucleoside:orthophosphate ribosyltransferase (rxn01647_c), EC 2.4.2.1
   Nicotinate D-ribonucleoside + Phosphate <=> H+ + Niacin + Ribose 1-phosphate  (cytosol)
   Genes: fva:FV113G1_32880

11. Nicotinamidase (rxn38280_c), EC 3.5.1.19, 3.5.1.4
   H2O + Nicotinamide <=> NH3 + Niacin  (cytosol)
   Genes: ful:C4N20_06840

12. N-Ribosylnicotinamide:orthophosphate ribosyltransferase (rxn01646_c), EC 2.4.2.1
   Phosphate + N-Ribosylnicotinamide <=> Nicotinamide + H+ + Ribose 1-phosphate  (cytosol)
   Genes: fva:FV113G1_32880

13. Nicotinate D-ribonucleotide phosphohydrolase (rxn02400_c), EC 3.1.3.5
   H2O + Nicotinate ribonucleotide => Nicotinate D-ribonucleoside + Phosphate  (cytosol)
   Genes: fva:FV113G1_04440

14. Nicotinamide ribonucleotide phosphohydrolase (rxn30860_c), EC 3.1.3.5
   H2O + Nicotinamide ribonucleotide <=> N-Ribosylnicotinamide + Phosphate  (cytosol)
   Genes: fva:FV113G1_04440

15. ATP:N-ribosylnicotinamide 5'-phosphotransferase (rxn01671_c), EC 2.7.1.22
   ATP + N-Ribosylnicotinamide <=> ADP + H+ + Nicotinamide ribonucleotide  (cytosol)
   Genes: smf:Smon_0517

16. 2,5-Dihydroxypyridine:Oxygen 5,6-Oxidoreductase (rxn12749_c), EC 1.13.11.9
   2,5-Dihydroxypyridine + O2 => N-Formyl maleamic acid + H+  (cytosol)
   Genes: has:Halsa_0295 or ful:C4N20_03270

17. L-Aspartate Oxidase (rxn20003_c), EC 1.4.3.16
   O2 + L-Aspartate => H2O2 + Iminoaspartate  (cytosol)
   Genes: ful:C4N20_03260

18. Quinolinate Synthase (rxn20661_c), EC 2.5.1.72
   Glycerone-phosphate + Iminoaspartate => Quinolinate + 2 H2O + Phosphate + H+  (cytosol)
   Genes: ful:C4N20_03265

Genes: fva:FV113G1_02570, bhu:bhn_I2652, hyt:HXX25_04770, has:Halsa_0295, ful:C4N20_03270, fva:FV113G1_27690, clt:CM240_1495, smf:Smon_0517, fva:FV113G1_04230, ful:C4N20_03260, fva:FV113G1_04960, aaxa:NCTC10138_01451, ful:C4N20_10485, fva:FV113G1_04440, bts:Btus_0976, ful:C4N20_03265, fva:FV113G1_32880, ful:C4N20_06840